Cardiolipin Biosynthesis CL(18:0/18:1(9Z)/18:1(11Z)/18:1(11Z)) (SMP0093635, PW094656)

Organism: Rattus norvegicus
Category: Metabolite Pathway / Metabolic

Description:
Cardiolipin (CL) is an important component of the inner mitochondrial membrane where it constitutes about 20% of the total lipid composition. It is essential for the optimal function of numerous enzymes that are involved in mitochondrial energy metabolism (Wikipedia). Cardiolipin biosynthesis occurs mainly in the mitochondria, but there also exists an alternative synthesis route for CDP-diacylglycerol that takes place in the endoplasmic reticulum. This second route may supplement this pathway. All membrane-localized enzymes are coloured dark green in the image. First, dihydroxyacetone phosphate (or glycerone phosphate) from glycolysis is used by the cytosolic enzyme glycerol-3-phosphate dehydrogenase [NAD(+)] to synthesize sn-glycerol 3-phosphate. Second, the mitochondrial outer membrane enzyme glycerol-3-phosphate acyltransferase esterifies an acyl-group to the sn-1 position of sn-glycerol 3-phosphate to form 1-acyl-sn-glycerol 3-phosphate (lysophosphatidic acid or LPA). Third, the enzyme 1-acyl-sn-glycerol-3-phosphate acyltransferase converts LPA into phosphatidic acid (PA or 1,2-diacyl-sn-glycerol 3-phosphate) by esterifying an acyl-group to the sn-2 position of the glycerol backbone. PA is then transferred to the inner mitochondrial membrane to continue cardiolipin synthesis. Fourth, magnesium-dependent phosphatidate cytidylyltransferase catalyzes the conversion of PA into CDP-diacylglycerol. Fifth, CDP-diacylglycerol--glycerol-3-phosphate 3-phosphatidyltransferase synthesizes phosphatidylglycerophosphate (PGP). Sixth, phosphatidylglycerophosphatase and protein-tyrosine phosphatase dephosphorylates PGP to form phosphatidylglycerol (PG). Last, cardiolipin synthase catalyzes the synthesis of cardiolipin by transferring a phosphatidyl group from a second CDP-diacylglycerol to PG. It requires a divalent metal cation cofactor.

Reactions:
1. NADH + Dihydroxyacetone phosphate + Hydrogen Ion => NAD + Glycerol 3-phosphate; enzyme: Glycerol-3-phosphate dehydrogenase [NAD(+)], cytoplasmic (Gpd1l)
2. Stearoyl-CoA + Glycerol 3-phosphate => Coenzyme A + LPA(18:0/0:0); enzyme: Glycerol-3-phosphate acyltransferase 2, mitochondrial (Gpat2)
3. LPA(18:0/0:0) + Oleoyl-CoA => Coenzyme A + PA(18:0/18:1(9Z)); enzyme: 1-acylglycerol-3-phosphate O-acyltransferase 1
4. Transport: PA(18:0/18:1(9Z)) [Mitochondrial Outer Membrane] => PA(18:0/18:1(9Z)) [Mitochondrial Inner Membrane]
5. Cytidine triphosphate + PA(18:0/18:1(9Z)) => CDP-DG(18:0/18:1(9Z)) + Pyrophosphate; enzyme: Phosphatidate cytidylyltransferase (Cds2); EC 2.7.7.41
6. CDP-DG(18:0/18:1(9Z)) + Glycerol 3-phosphate => Cytidine monophosphate + PGP(18:0/18:1(9Z)); enzyme: CDP-diacylglycerol--glycerol-3-phosphate 3-phosphatidyltransferase (Pgs1); EC 2.7.8.5
7. Water + PGP(18:0/18:1(9Z)) => PG(18:0/18:1(9Z)) + Phosphate; enzyme: Phosphatidylglycerophosphatase and protein-tyrosine phosphatase 1 (Ptpmt1)
8. PG(18:0/18:1(9Z)) + CDP-DG(18:1(11Z)/18:1(11Z)) => Cytidine monophosphate + CL(18:0/18:1(9Z)/18:1(11Z)/18:1(11Z)); enzyme: Cardiolipin synthase (CMP-forming) (Crls1)

Linked pathways:
Glycolysis via Dihydroxyacetone phosphate

Proteins:
Phosphatidate cytidylyltransferase (Cds2, G3V8W2); Phosphatidylglycerophosphatase and protein-tyrosine phosphatase 1 (Ptpmt1, G3V7B6); CDP-diacylglycerol--glycerol-3-phosphate 3-phosphatidyltransferase (Pgs1, D4A5W8); Cardiolipin synthase (CMP-forming) (Crls1, Q5U2V5); Glycerol-3-phosphate dehydrogenase [NAD(+)] (Gpd1l, D3ZAP9); Glycerol-3-phosphate acyltransferase 2, mitochondrial (Gpat2, D3ZI76); 1-acylglycerol-3-phosphate O-acyltransferase 1

Metabolites:
CDP-DG(18:0/18:1(9Z)); CDP-DG(18:1(11Z)/18:1(11Z)); CL(18:0/18:1(9Z)/18:1(11Z)/18:1(11Z)); Coenzyme A; Cytidine monophosphate; Cytidine triphosphate; Dihydroxyacetone phosphate; Glycerol 3-phosphate; Hydrogen Ion; LPA(18:0/0:0); NAD; NADH; Oleoyl-CoA; PA(18:0/18:1(9Z)); PG(18:0/18:1(9Z)); PGP(18:0/18:1(9Z)); Phosphate; Pyrophosphate; Stearoyl-CoA; Water

References:
PMID 15057822, PMID 22673903, PMID 15489334, PMID 15632090